output_orthofinder_from_LF82 (PaulineGHG/aucomana): guanosine nucleotides degradation I
Organism: an organism or community that the file does not name
3 reactions and 6 genes.

1. 5'-nucleotidase yfbR
   GMP + H2O => guanosine + phosphate  (cytosol)
   Genes: (ECIAI1_2365) or (ECIAI1_4596)

2. Nonspecific ribonucleoside hydrolase rihC
   xanthosine + H2O => D-ribofuranose + xanthine  (cytosol)
   Genes: ECIAI1_0031

3. Xanthine dehydrogenase
   xanthine + H2O + NAD+ <=> urate + NADH + H+  (cytosol)
   Genes: (ECIAI1_2986) or (ECIAI1_2988) or (ECIAI1_2987)